Pathway: Purine metabolism - Pseudoalteromonas sp. JSTW
KEGG pathway psjs00230
Organism: Pseudoalteromonas sp. JSTW (Prokaryotes > Bacteria > other Gammaproteobacteria > Pseudoalteromonas)
Genes are placed on KEGG's reference pathway by orthology. The organism may not use every step.
Only part of this genome's gene assignments is listed here.
Class: Metabolism > Nucleotide metabolism

## De novo purine biosynthesis, PRPP + glutamine => IMP (module M00048, complete in this genome)
Step 1: 5-Phospho-alpha-D-ribose 1-diphosphate + L-Glutamine => 5-Phosphoribosylamine. 5-Phosphoribosylamine + Diphosphate + L-Glutamate <=> L-Glutamine + 5-Phospho-alpha-D-ribose 1-diphosphate + H2O (R01072, EC 2.4.2.14). Catalysed by amidophosphoribosyltransferase: purF (GZH31_05160).
Step 2: 5-Phosphoribosylamine => 5'-Phosphoribosylglycinamide. ATP + 5-Phosphoribosylamine + Glycine <=> ADP + Orthophosphate + 5'-Phosphoribosylglycinamide (R04144, EC 6.3.4.13). Catalysed by phosphoribosylamine---glycine ligase: purD (GZH31_02780).
Step 3: 5'-Phosphoribosylglycinamide => 5'-Phosphoribosyl-N-formylglycinamide. 10-Formyltetrahydrofolate + 5'-Phosphoribosylglycinamide <=> Tetrahydrofolate + 5'-Phosphoribosyl-N-formylglycinamide (R04325, EC 2.1.2.2). Catalysed by phosphoribosylglycinamide formyltransferase 1: purN (GZH31_06385).
Step 4: 5'-Phosphoribosyl-N-formylglycinamide => 2-(Formamido)-N1-(5'-phosphoribosyl)acetamidine. ATP + 5'-Phosphoribosyl-N-formylglycinamide + L-Glutamine + H2O <=> ADP + Orthophosphate + 2-(Formamido)-N1-(5'-phosphoribosyl)acetamidine + L-Glutamate (R04463, EC 6.3.5.3). Catalysed by phosphoribosylformylglycinamidine synthase: purL (GZH31_02880).
Step 5: 2-(Formamido)-N1-(5'-phosphoribosyl)acetamidine => Aminoimidazole ribotide. ATP + 2-(Formamido)-N1-(5'-phosphoribosyl)acetamidine <=> ADP + Orthophosphate + Aminoimidazole ribotide (R04208, EC 6.3.3.1). Catalysed by phosphoribosylformylglycinamidine cyclo-ligase: purM (GZH31_06390).
Step 6: Aminoimidazole ribotide => 5-Carboxyamino-1-(5-phospho-D-ribosyl)imidazole. ATP + Aminoimidazole ribotide + HCO3- <=> ADP + Orthophosphate + 5-Carboxyamino-1-(5-phospho-D-ribosyl)imidazole (R07404, EC 6.3.4.18). Catalysed by 5-(carboxyamino)imidazole ribonucleotide synthase: GZH31_08365.
Step 7: 5-Carboxyamino-1-(5-phospho-D-ribosyl)imidazole <=> 1-(5-Phospho-D-ribosyl)-5-amino-4-imidazolecarboxylate (R07405, EC 5.4.99.18). Catalysed by 5-(carboxyamino)imidazole ribonucleotide mutase: purE (GZH31_08370).
Step 8: 1-(5-Phospho-D-ribosyl)-5-amino-4-imidazolecarboxylate <=> 1-(5'-Phosphoribosyl)-5-amino-4-(N-succinocarboxamide)-imidazole. Reaction R04591.
Step 9: 1-(5'-Phosphoribosyl)-5-amino-4-(N-succinocarboxamide)-imidazole <=> 1-(5'-Phosphoribosyl)-5-amino-4-imidazolecarboxamide. 1-(5'-Phosphoribosyl)-5-amino-4-(N-succinocarboxamide)-imidazole <=> Fumarate + 1-(5'-Phosphoribosyl)-5-amino-4-imidazolecarboxamide (R04559, EC 4.3.2.2). Catalysed by adenylosuccinate lyase: purB (GZH31_07350).
Step 10: 1-(5'-Phosphoribosyl)-5-amino-4-imidazolecarboxamide => 1-(5'-Phosphoribosyl)-5-formamido-4-imidazolecarboxamide. 10-Formyltetrahydrofolate + 1-(5'-Phosphoribosyl)-5-amino-4-imidazolecarboxamide <=> Tetrahydrofolate + 1-(5'-Phosphoribosyl)-5-formamido-4-imidazolecarboxamide (R04560, EC 2.1.2.3). Catalysed by phosphoribosylaminoimidazolecarboxamide formyltransferase / IMP cyclohydrolase: purH (GZH31_02790).
Step 11: 1-(5'-Phosphoribosyl)-5-formamido-4-imidazolecarboxamide <=> IMP. IMP + H2O <=> 1-(5'-Phosphoribosyl)-5-formamido-4-imidazolecarboxamide (R01127, EC 3.5.4.10). Catalysed by phosphoribosylaminoimidazolecarboxamide formyltransferase / IMP cyclohydrolase: purH.

## Guanine ribonucleotide biosynthesis, IMP => GDP,GTP (module M00050, complete in this genome)
Step 1: IMP => Xanthosine 5'-phosphate. IMP + NAD+ + H2O <=> Xanthosine 5'-phosphate + NADH + H+ (R01130, EC 1.1.1.205). Catalysed by IMP dehydrogenase: guaB (GZH31_03735).
Step 2: Xanthosine 5'-phosphate => GMP. ATP + Xanthosine 5'-phosphate + Ammonia <=> AMP + Diphosphate + GMP (R01230, EC 6.3.5.2). Catalysed by GMP synthase (glutamine-hydrolysing): guaA (GZH31_03740). Alternatively: ATP + Xanthosine 5'-phosphate + L-Glutamine + H2O <=> AMP + Diphosphate + GMP + L-Glutamate (R01231, EC 6.3.5.2). Catalysed by GMP synthase (glutamine-hydrolysing): guaA.
Step 3: GMP <=> GDP. ATP + GMP <=> ADP + GDP (R00332, EC 2.7.4.8). Catalysed by guanylate kinase: gmk (GZH31_13925).
Step 4: GDP <=> GTP. ATP + GDP <=> ADP + GTP (R00330, EC 2.7.4.6). Catalysed by nucleoside-diphosphate kinase: ndk (GZH31_19280).

## Adenine ribonucleotide biosynthesis, IMP => ADP,ATP (module M00049, complete in this genome)
Step 1: IMP => N6-(1,2-Dicarboxyethyl)-AMP. GTP + IMP + L-Aspartate <=> GDP + Orthophosphate + N6-(1,2-Dicarboxyethyl)-AMP (R01135, EC 6.3.4.4). Catalysed by adenylosuccinate synthase: GZH31_15100.
Step 2: N6-(1,2-Dicarboxyethyl)-AMP => AMP. N6-(1,2-Dicarboxyethyl)-AMP <=> Fumarate + AMP (R01083, EC 4.3.2.2). Catalysed by adenylosuccinate lyase: purB.
Step 3: AMP <=> ADP. ATP + AMP <=> 2 ADP (R00127, EC 2.7.4.3). Catalysed by adenylate kinase: adk (GZH31_09895).
Step 4: ADP <=> ATP. ATP + NDP <=> ADP + Nucleoside triphosphate (R00331, EC 2.7.4.6). Catalysed by nucleoside-diphosphate kinase: ndk.

## Deoxyribonucleotide biosynthesis, ADP/GDP/CDP/UDP => dATP/dGTP/dCTP/dUTP (module M00053, complete in this genome)
Step 1: ADP => dADP. dADP + Thioredoxin disulfide + H2O <=> Thioredoxin + ADP (R02017, EC 1.17.4.1). Catalysed by ribonucleoside-diphosphate reductase alpha chain: nrdA (GZH31_07635); ribonucleoside-diphosphate reductase beta chain: nrdB (GZH31_07630).
Step 2: dADP <=> dATP. ATP + dADP <=> ADP + dATP (R01137, EC 2.7.4.6). Catalysed by nucleoside-diphosphate kinase: ndk.
Step 3: New starting compound: GDP => dGDP. dGDP + Thioredoxin disulfide + H2O <=> GDP + Thioredoxin (R02019, EC 1.17.4.1). Catalysed by ribonucleoside-diphosphate reductase alpha chain: nrdA; ribonucleoside-diphosphate reductase beta chain: nrdB.
Step 4: dGDP <=> dGTP. ATP + dGDP <=> ADP + dGTP (R01857, EC 2.7.4.6). Catalysed by nucleoside-diphosphate kinase: ndk.
Step 5: New starting compound: CDP => dCDP. dCDP + Thioredoxin disulfide + H2O <=> Thioredoxin + CDP (R02024, EC 1.17.4.1). Catalysed by ribonucleoside-diphosphate reductase alpha chain: nrdA; ribonucleoside-diphosphate reductase beta chain: nrdB.
Step 6: dCDP => dCTP. ATP + dCDP <=> ADP + dCTP (R02326, EC 2.7.4.6). Catalysed by nucleoside-diphosphate kinase: ndk.
Step 7: New starting compound: UDP => dUDP. dUDP + Thioredoxin disulfide + H2O <=> Thioredoxin + UDP (R02018, EC 1.17.4.1). Catalysed by ribonucleoside-diphosphate reductase alpha chain: nrdA; ribonucleoside-diphosphate reductase beta chain: nrdB.
Step 8: dUDP => dUTP. ATP + dUDP <=> ADP + dUTP (R02331, EC 2.7.4.6). Catalysed by nucleoside-diphosphate kinase: ndk.

## Adenine ribonucleotide degradation, AMP => Urate (module M00958, partly present)
Step 1: AMP => IMP. Reaction R00181.
Step 2: IMP => Inosine. IMP + H2O <=> Inosine + Orthophosphate (R01126, EC 3.1.3.5, 3.1.3.-). Catalysed by 5'/3'-nucleotidase: surE (GZH31_03310); 5'-nucleotidase / UDP-sugar diphosphatase: GZH31_11195; GMP/IMP 5'-nucleotidase: yrfG (GZH31_00740).
Step 3: From the substrate of step 1: AMP => Adenosine. AMP + H2O <=> Adenosine + Orthophosphate (R00183, EC 3.1.3.5). Catalysed by 5'/3'-nucleotidase: surE; 5'-nucleotidase / UDP-sugar diphosphatase: GZH31_11195.
Step 4: Adenosine => Inosine. Adenosine + H2O <=> Inosine + Ammonia (R01560, EC 3.5.4.4). Catalysed by adenosine deaminase: add (GZH31_00605); purine-nucleoside/S-methyl-5'-thioadenosine phosphorylase / adenosine deaminase: pgeF (GZH31_10955).
Step 5: Inosine <=> Hypoxanthine. Inosine + Orthophosphate <=> Hypoxanthine + alpha-D-Ribose 1-phosphate (R01863, EC 2.4.2.1). Catalysed by purine-nucleoside phosphorylase: deoD (GZH31_19855); purine-nucleoside/S-methyl-5'-thioadenosine phosphorylase / adenosine deaminase: pgeF.
Step 6: Hypoxanthine => Xanthine. Reaction R01768 or R01769.
Step 7: Xanthine => Urate. Reaction R02103 or R02107.

## Guanine ribonucleotide degradation, GMP => Urate (module M00959, partly present)
Step 1: GMP => Guanosine. GMP + H2O <=> Guanosine + Orthophosphate (R01227, EC 3.1.3.5, 3.1.3.-). Catalysed by 5'/3'-nucleotidase: surE; 5'-nucleotidase / UDP-sugar diphosphatase: GZH31_11195; GMP/IMP 5'-nucleotidase: yrfG.
Step 2: Guanosine <=> Guanine. Guanosine + Orthophosphate <=> Guanine + alpha-D-Ribose 1-phosphate (R02147, EC 2.4.2.1). Catalysed by purine-nucleoside phosphorylase: deoD; purine-nucleoside/S-methyl-5'-thioadenosine phosphorylase / adenosine deaminase: pgeF.
Step 3: Guanine => Xanthine. Reaction R01676.
Step 4: Xanthine => Urate. Reaction R02103 or R02107.

## Further reactions
- D-Ribose 5-phosphate => 5-Phospho-alpha-D-ribose 1-diphosphate. ATP + D-Ribose 5-phosphate <=> AMP + 5-Phospho-alpha-D-ribose 1-diphosphate (R01049, EC 2.7.6.1). Catalysed by ribose-phosphate pyrophosphokinase: GZH31_10285.
- 1-(5'-Phosphoribosyl)-5-amino-4-imidazolecarboxamide <=> 5-Amino-4-imidazolecarboxyamide. 1-(5'-Phosphoribosyl)-5-amino-4-imidazolecarboxamide + Diphosphate <=> 5-Amino-4-imidazolecarboxyamide + 5-Phospho-alpha-D-ribose 1-diphosphate (R04378, EC 2.4.2.7). Catalysed by adenine phosphoribosyltransferase: apt (GZH31_09920).
- Adenine <=> Deoxyadenosine. Deoxyadenosine + Orthophosphate <=> Adenine + 2-Deoxy-D-ribose 1-phosphate (R02557, EC 2.4.2.1). Catalysed by purine-nucleoside phosphorylase: deoD.
- dAMP <=> dADP. ATP + dAMP <=> ADP + dADP (R01547, EC 2.7.4.3). Catalysed by adenylate kinase: adk.
- dAMP <=> Deoxyadenosine. dAMP + H2O <=> Deoxyadenosine + Orthophosphate (R02088, EC 3.1.3.5). Catalysed by 5'/3'-nucleotidase: surE; 5'-nucleotidase / UDP-sugar diphosphatase: GZH31_11195.
- Deoxyadenosine => Deoxyinosine. Deoxyadenosine + H2O <=> Deoxyinosine + Ammonia (R02556, EC 3.5.4.4). Catalysed by adenosine deaminase: add.
- Deoxyinosine <=> Hypoxanthine. Deoxyinosine + Orthophosphate <=> Hypoxanthine + 2-Deoxy-D-ribose 1-phosphate (R02748, EC 2.4.2.1). Catalysed by purine-nucleoside phosphorylase: deoD.
- AMP <=> Adenine. AMP + Diphosphate <=> Adenine + 5-Phospho-alpha-D-ribose 1-diphosphate (R00190, EC 2.4.2.7). Catalysed by adenine phosphoribosyltransferase: apt.
- Adenosine <=> Adenine. Adenosine + Orthophosphate <=> Adenine + alpha-D-Ribose 1-phosphate (R01561, EC 2.4.2.1). Catalysed by purine-nucleoside phosphorylase: deoD; purine-nucleoside/S-methyl-5'-thioadenosine phosphorylase / adenosine deaminase: pgeF.
- Xanthosine 5'-phosphate => Xanthosine. Xanthosine 5'-phosphate + H2O <=> Xanthosine + Orthophosphate (R02719, EC 3.1.3.5). Catalysed by 5'/3'-nucleotidase: surE; 5'-nucleotidase / UDP-sugar diphosphatase: GZH31_11195.
- Xanthosine <=> Xanthine. Xanthosine + Orthophosphate <=> Xanthine + alpha-D-Ribose 1-phosphate (R02297, EC 2.4.2.1). Catalysed by purine-nucleoside phosphorylase: deoD.
- ATP => AMP. ATP + H2O <=> AMP + Diphosphate (R00087, EC 3.6.1.9). Catalysed by nucleoside triphosphate diphosphatase: mazG (GZH31_11825).
- ATP => dATP. ATP + Formate <=> dATP + CO2 + H2O (R11634, EC 1.1.98.6). Catalysed by ribonucleoside-triphosphate reductase (formate): nrdD (GZH31_13755).
- dGMP <=> Deoxyguanosine. dGMP + H2O <=> Deoxyguanosine + Orthophosphate (R01968, EC 3.1.3.5). Catalysed by 5'/3'-nucleotidase: surE; 5'-nucleotidase / UDP-sugar diphosphatase: GZH31_11195.
- dGMP <=> dGDP. ATP + dGMP <=> ADP + dGDP (R02090, EC 2.7.4.8). Catalysed by guanylate kinase: gmk.
- N6-Succino-2-amino-2'-deoxyadenylate => dZMP. N6-Succino-2-amino-2'-deoxyadenylate <=> dZMP + Fumarate (R12851, EC 4.3.2.2). Catalysed by adenylosuccinate lyase: purB.
- dZMP => dZDP. dZMP + ATP <=> dZDP + ADP (R12852, EC 2.7.4.8). Catalysed by guanylate kinase: gmk.
- dZDP => dZTP. dZDP + ATP <=> dZTP + ADP (R12853, EC 2.7.4.6). Catalysed by nucleoside-diphosphate kinase: ndk.
- Deoxyguanosine <=> Guanine. Deoxyguanosine + Orthophosphate <=> Guanine + 2-Deoxy-D-ribose 1-phosphate (R01969, EC 2.4.2.1). Catalysed by purine-nucleoside phosphorylase: deoD.
- GTP => GMP. GTP + H2O <=> GMP + Diphosphate (R00426, EC 3.6.1.9). Catalysed by nucleoside triphosphate diphosphatase: mazG.
- GTP => Guanosine 3'-diphosphate 5'-triphosphate. ATP + GTP <=> AMP + Guanosine 3'-diphosphate 5'-triphosphate (R00429, EC 2.7.6.5). Catalysed by GTP pyrophosphokinase: relA (GZH31_11830); GTP diphosphokinase / guanosine-3',5'-bis(diphosphate) 3'-diphosphatase: spoT (GZH31_13935).
- Guanosine 3'-diphosphate 5'-triphosphate <=> Guanosine 3',5'-bis(diphosphate). Guanosine 3'-diphosphate 5'-triphosphate + H2O <=> Guanosine 3',5'-bis(diphosphate) + Orthophosphate (R03409, EC 3.6.1.11, 3.6.1.40). Catalysed by exopolyphosphatase / guanosine-5'-triphosphate,3'-diphosphate pyrophosphatase: gppA (GZH31_00680), ppx (GZH31_14935).
- Guanosine 3',5'-bis(diphosphate) <=> GDP. Guanosine 3',5'-bis(diphosphate) + H2O <=> GDP + Diphosphate (R00336, EC 3.1.7.2). Catalysed by GTP diphosphokinase / guanosine-3',5'-bis(diphosphate) 3'-diphosphatase: spoT.
- GTP => dGTP. GTP + Formate <=> dGTP + CO2 + H2O (R11633, EC 1.1.98.6). Catalysed by ribonucleoside-triphosphate reductase (formate): nrdD.
- ITP => IDP. ITP + H2O <=> IDP + Orthophosphate (R00719, EC 3.6.1.73). Catalysed by inosine/xanthosine triphosphatase: yjjX (GZH31_02480).
- IDP <=> ITP. ATP + IDP <=> ADP + ITP (R00722, EC 2.7.4.6). Catalysed by nucleoside-diphosphate kinase: ndk.
- ITP => IMP. ITP + H2O <=> IMP + Diphosphate (R00720, EC 3.6.1.66, 3.6.1.8). Catalysed by nucleoside triphosphate diphosphatase: mazG.
- ADP-ribose => D-Ribose 5-phosphate. ADP-ribose + H2O <=> AMP + D-Ribose 5-phosphate (R01054, EC 3.6.1.-). Catalysed by ADP compounds hydrolase: nudE (GZH31_00745).
- dIDP <=> dITP. ATP + dIDP <=> ADP + dITP (R03530, EC 2.7.4.6). Catalysed by nucleoside-diphosphate kinase: ndk.
- 3'-AMP => Adenosine. 3'-AMP + H2O <=> Adenosine + Orthophosphate (R01562, EC 3.1.3.6). Catalysed by 5'/3'-nucleotidase: surE.
- Guanosine 3'-phosphate => Guanosine. Guanosine 3'-phosphate + H2O <=> Guanosine + Orthophosphate (R02148, EC 3.1.3.6). Catalysed by 5'/3'-nucleotidase: surE.
- Sulfate => Adenylyl sulfate. ATP + Sulfate <=> Diphosphate + Adenylyl sulfate (R00529, EC 2.7.7.4). Catalysed by sulfate adenylyltransferase subunit 1: cysN (GZH31_01635); sulfate adenylyltransferase subunit 2: cysD (GZH31_01640).
- Adenylyl sulfate => 3'-Phosphoadenylyl sulfate. ATP + Adenylyl sulfate <=> ADP + 3'-Phosphoadenylyl sulfate (R00509, EC 2.7.1.25). Catalysed by adenylylsulfate kinase: cysC (GZH31_01625).

## Modules complete in this genome
- De novo purine biosynthesis, PRPP + glutamine => IMP (M00048)
- Adenine ribonucleotide biosynthesis, IMP => ADP,ATP (M00049)
- Guanine ribonucleotide biosynthesis, IMP => GDP,GTP (M00050)
- Deoxyribonucleotide biosynthesis, ADP/GDP/CDP/UDP => dATP/dGTP/dCTP/dUTP (M00053)
- PRPP biosynthesis, ribose-5P => PRPP (M00005)
